Pathway: Glyoxylate and dicarboxylate metabolism - Streptococcus thermophilus JIM 8232
KEGG pathway stu00630
Organism: Streptococcus thermophilus JIM 8232 (Prokaryotes > Bacteria > Bacilli > Streptococcus)
Derived from the reference map by orthology, which does not show that the pathway is active here.
Only part of this genome's gene assignments is listed here.
Class: Metabolism > Carbohydrate metabolism

Reactions
  2-Phosphoglycolate => Glycolate. 2-Phosphoglycolate + H2O <=> Glycolate + Orthophosphate (R01334, EC 3.1.3.18). Catalysed by phosphoglycolate phosphatase: gph (STH8232_1143).
  Glycine => L-Serine. 5,10-Methylenetetrahydrofolate + Glycine + H2O <=> Tetrahydrofolate + L-Serine (R00945, EC 2.1.2.1). Catalysed by glycine hydroxymethyltransferase: glyA (STH8232_0947), glyA-1 (STH8232_0949).
  Glycine => Ammonia. Glycine + Tetrahydrofolate + NAD+ <=> 5,10-Methylenetetrahydrofolate + Ammonia + CO2 + NADH + H+ (R01221, EC 1.4.1.27). Catalysed by dihydrolipoyl dehydrogenase: acoL (STH8232_1235).
  Acetyl-CoA + Oxaloacetate <=> Citrate. Citrate + CoA <=> Acetyl-CoA + H2O + Oxaloacetate (R00351, EC 2.3.3.1, 2.3.3.5). Catalysed by citrate synthase: citZ (STH8232_1492).
  Citrate <=> cis-Aconitate. Citrate <=> cis-Aconitate + H2O (R01325, EC 4.2.1.3). Catalysed by aconitate hydratase: citB (STH8232_1493).
  cis-Aconitate <=> Isocitrate. Isocitrate <=> cis-Aconitate + H2O (R01900, EC 4.2.1.3). Catalysed by aconitate hydratase: citB.
  L-Glutamate => L-Glutamine. ATP + L-Glutamate + Ammonia <=> ADP + Orthophosphate + L-Glutamine (R00253, EC 6.3.1.2). Catalysed by glutamine synthetase: glnA (STH8232_2045).
  D-Glycerate => 2-Phospho-D-glycerate. D-Glycerate + ATP <=> 2-Phospho-D-glycerate + ADP (R08572, EC 2.7.1.165). Catalysed by glycerate 2-kinase: grk (STH8232_0826).
